One subsystem of SRR9274667.asm1 (Gibbons-Lab/2021_microbiome_course_data), a genome-scale metabolic model of an organism or community that the file does not name: 6 reactions and 11 genes.
The model file names no subsystems; reactions are grouped by the subsystem or pathway that their identifiers have in BiGG, VMH, KEGG or MetaCyc, so a group may be only a fragment of its pathway.

1. 1,3-propanediol dehydrogenase, EC 1.1.1.202
   3-Hydroxypropanal + H+ + NADH <=> 1,3-Propanediol + NAD+  (cytosol)
   Genes: k141_514_41
   Rhea 23188, 23189; KEGG R03119; MetaNetX MNXR94691

2. Isobutyryl-CoA mutase, EC 5.4.99.13
   Butanoyl-CoA <=> Isobutyryl-CoA  (cytosol)
   Genes: k141_488_56
   Rhea 13141, 13142; KEGG R01181; MetaNetX MNXR100777

3. Inositol 2-dehydrogenase, EC 1.1.1.18
   Myo-Inositol + NAD+ => 2-Inosose + H+ + NADH  (cytosol)
   Genes: k141_136_186 or k141_288_175 or k141_347_69
   Rhea 16949, 16950; KEGG R01183; MetaNetX MNXR100842

4. 3-oxoacid CoA-transferase (Succinyl-CoA: acetoacetate), EC 2.8.3.5
   Acetoacetate + Succinyl-CoA <=> Acetoacetyl-CoA + Succinate  (cytosol)
   Genes: k141_239_23
   Rhea 25480, 25481; KEGG R00410; MetaNetX MNXR102148

5. Fumarate reductase / succinate dehydrogenase (irreversible) (periplasmic, membrane potential dissipating)
   2 H+ [periplasm] + Menaquinone 8 [cytosol] + Succinate [cytosol] => Fumarate [cytosol] + 2 H+ [cytosol] + Menaquinol 8 [cytosol]
   Genes: k141_239_42 or (k141_513_43 and k141_513_44 and k141_513_45)
   MetaNetX MNXR99638

6. Pyruvate,phosphate dikinase., EC 2.7.9.1
   ATP + Phosphate + Pyruvate => AMP + H+ + Phosphoenolpyruvate + Diphosphate  (cytosol)
   Genes: k141_560_42
   Rhea 10756, 10757; KEGG R00206; MetaNetX MNXR103107

Subsystem: Central Metabolism